Inositol metabolism in an organism or community that the file does not name
Subsystem of pkno (Chenmengpin/computational-biology), a genome-scale metabolic model of an organism or community that the file does not name. It holds 5 reactions and 5 genes.

1. inositol-polyphosphate multikinase (MI145P6K)
   ATP + 1D-myo-Inositol1,4,5-trisphosphate → 1D-myo-Inositol1,4,5,6-tetrakisphosphate + ADP + H+  (cytosol)
   Genes: (PKNH_1416800) or (PKNH_0807000) or (PKNH_1018300)

2. inositol-polyphosphate multikinase (MI1456PK)
   1D-myo-Inositol1,4,5,6-tetrakisphosphate + ATP → 1D-myo-Inositol1,3,4,5,6-pentakisphosphate + ADP + H+  (cytosol)
   Genes: (PKNH_1416800) or (PKNH_0807000) or (PKNH_1018300)

3. inositol-polyphosphate 5-phosphatase (MI145PP)
   H2O + 1D-myo-Inositol1,4,5-trisphosphate → 1D-myo-Inositol1,4-bisphosphate + Phosphate  (cytosol)
   Genes: PKNH_1117600 or PKNH_0116400

4. inositol-1,4-bisphosphate 1-phosphatase (MI14PP), EC 3.1.3.57
   1D-myo-Inositol1,4-bisphosphate + H2O → 1D-myo-Inositol4-phosphate + Phosphate  (cytosol)

5. M inost c (MI4PP), EC 3.1.3.25
   1D-myo-Inositol4-phosphate + H2O → myo-Inositol + Phosphate  (cytosol)